GCF_964063155.1_Pediococcus_parvulus_IOEB-9646_protein_gapfilled_noO2_appliedMedium (Shinzen31/content): Glycolysis / Gluconeogenesis
Organism: an organism or community that the file does not name
11 reactions and 21 genes.
The model file names no subsystems; reactions are grouped by the subsystem or pathway that their identifiers have in BiGG, VMH, KEGG or MetaCyc, so a group may be only a fragment of its pathway.

1. 2-phospho-D-glycerate hydro-lyase (phosphoenolpyruvate-forming), EC 4.2.1.11
   2-Phospho-D-glycerate <=> Phosphoenolpyruvate + H2O  (cytosol)
   Genes: WP_057784285.1

2. Ethanol:NAD+ oxidoreductase, EC 1.1.1.1, 1.1.1.71
   Ethanol + NAD <=> Acetaldehyde + NADH + H+  (cytosol)
   Genes: WP_367365981.1 or WP_260274887.1 or WP_367365770.1 or WP_367366009.1

3. D-glyceraldehyde-3-phosphate aldose-ketose-isomerase, EC 5.3.1.1
   Glyceraldehyde3-phosphate <=> Glycerone-phosphate  (cytosol)
   Genes: WP_057784283.1

4. Salicin 6-phosphate glucohydrolase, EC 3.2.1.86
   Salicin-6P + H2O => beta-D-Glucose 6-phosphate + Saligenin  (cytosol)
   Genes: WP_367366087.1 or WP_367365554.1 or WP_068805696.1 or WP_057783367.1 or WP_057783358.1 or WP_068807228.1

5. beta-D-Glucose 6-phosphate ketol-isomerase, EC 5.3.1.9
   beta-D-Glucose 6-phosphate <=> D-fructose-6-phosphate  (cytosol)
   Genes: WP_057784670.1

6. Arbutin 6-phosphate glucohydrolase, EC 3.2.1.86
   Arbutin-6P + H2O => Quinol + beta-D-Glucose 6-phosphate  (cytosol)
   Genes: WP_367366087.1 or WP_367365554.1 or WP_068805696.1 or WP_057783367.1 or WP_057783358.1 or WP_068807228.1

7. D-Glyceraldehyde-3-phosphate:NAD+ oxidoreductase(phosphorylating), EC 1.2.1.12, 1.2.1.59
   NAD + Phosphate + Glyceraldehyde3-phosphate <=> NADH + H+ + 1,3-Bisphospho-D-glycerate  (cytosol)
   Genes: WP_057806716.1 or WP_367365719.1

8. ATP:3-phospho-D-glycerate 1-phosphotransferase, EC 2.7.2.3
   ATP + 3-Phosphoglycerate <=> 1,3-Bisphospho-D-glycerate + ADP  (cytosol)
   Genes: WP_057784281.1

9. 2-Phospho-D-glycerate 2,3-phosphomutase, EC 5.4.2.1, 5.4.2.11, 5.4.2.12
   2-Phospho-D-glycerate <=> 3-Phosphoglycerate  (cytosol)
   Genes: WP_367365654.1 or WP_057784028.1

10. (S)-Lactate:NAD+ oxidoreductase, EC 1.1.1.27
   NAD + L-Lactate <=> NADH + Pyruvate + H+  (cytosol)
   Genes: WP_057783563.1 or WP_057783846.1

11. ATP:pyruvate 2-O-phosphotransferase, EC 2.7.1.40
   ATP + Pyruvate => ADP + Phosphoenolpyruvate + H+  (cytosol)
   Genes: WP_057782267.1

Genes: WP_057784285.1, WP_367365981.1, WP_260274887.1, WP_367365770.1, WP_367366009.1, WP_057784283.1, WP_367366087.1, WP_367365554.1, WP_068805696.1, WP_057783367.1, WP_057783358.1, WP_068807228.1, WP_057784281.1, WP_057806716.1, WP_367365719.1, WP_367365654.1, WP_057784028.1, WP_057783563.1, WP_057783846.1, WP_057782267.1, WP_057784670.1